porphyran degradation in an organism or community that the file does not name
Subsystem of bin_007 (David-Lee86/min-com-choc), a genome-scale metabolic model of an organism or community that the file does not name. It holds 6 reactions and 2 genes.

1. RXN-12423
   an agarose + H2O -> neoagarotetraose + neoagarobiose  (cytosol)
   Genes: (bin_007_contig6_15740_16462_+) or (bin_007_contig6_16509_16880_+)

2. 3,6-anhydro-α-L-galactosidase (RXN-12426)
   neoagarobiose + H2O -> 3,6-anhydro-α-L-galactopyranose + Galactose  (cytosol)

3. RXN-12427
   neoagarotetraose + H2O -> 3,6-anhydro-α-L-galactopyranose + agarotriose  (cytosol)

4. RXN-12424
   an agarose + H2O -> neoagarotetraose + neoagarohexaose  (cytosol)
   Genes: (bin_007_contig6_15740_16462_+) or (bin_007_contig6_16509_16880_+)

5. RXN-12429
   neoagarohexaose + H2O -> 3,6-anhydro-α-L-galactopyranose + agaropentaose  (cytosol)

6. PorA (RXN-12422)
   a porphyran + H2O -> α-L-galactopyranose-6-sulfate-(1,3)-β-D-galactose + a neoagaro-oligosaccharide  (cytosol)